# Cardiolipin Biosynthesis CL(22:5(4Z,7Z,10Z,13Z,16Z)/20:4(5Z,8Z,11Z,14Z)/20:3(11Z,14Z,17Z)/20:3(11Z,14Z,17Z)) (SMP0250947)

Organism: Homo sapiens
Category: Metabolite Pathway / Metabolic

## Description
Cardiolipin (CL) is an important component of the inner mitochondrial membrane where it constitutes about 20% of the total lipid composition. It is essential for the optimal function of numerous enzymes that are involved in mitochondrial energy metabolism (Wikipedia). Cardiolipin biosynthesis occurs mainly in the mitochondria, but there also exists an alternative synthesis route for CDP-diacylglycerol that takes place in the endoplasmic reticulum. This second route may supplement this pathway. All membrane-localized enzymes are coloured dark green in the image. First, dihydroxyacetone phosphate (or glycerone phosphate) from glycolysis is used by the cytosolic enzyme glycerol-3-phosphate dehydrogenase [NAD(+)] to synthesize sn-glycerol 3-phosphate. Second, the mitochondrial outer membrane enzyme glycerol-3-phosphate acyltransferase esterifies an acyl-group to the sn-1 position of sn-glycerol 3-phosphate to form 1-acyl-sn-glycerol 3-phosphate (lysophosphatidic acid or LPA). Third, the enzyme 1-acyl-sn-glycerol-3-phosphate acyltransferase converts LPA into phosphatidic acid (PA or 1,2-diacyl-sn-glycerol 3-phosphate) by esterifying an acyl-group to the sn-2 position of the glycerol backbone. PA is then transferred to the inner mitochondrial membrane to continue cardiolipin synthesis. Fourth, magnesium-dependent phosphatidate cytidylyltransferase catalyzes the conversion of PA into CDP-diacylglycerol. Fifth, CDP-diacylglycerol--glycerol-3-phosphate 3-phosphatidyltransferase synthesizes phosphatidylglycerophosphate (PGP). Sixth, phosphatidylglycerophosphatase and protein-tyrosine phosphatase dephosphorylates PGP to form phosphatidylglycerol (PG). Last, cardiolipin synthase catalyzes the synthesis of cardiolipin by transferring a phosphatidyl group from a second CDP-diacylglycerol to PG. It requires a divalent metal cation cofactor.

## Proteins
Glycerol-3-phosphate dehydrogenase [NAD(+)], cytoplasmic (GPD1, P21695); 1-Acyl-sn-glycerol-3-phosphate acyltransferase epsilon (AGPAT5, Q9NUQ2); Phosphatidate cytidylyltransferase 2 (CDS2, O95674); CDP-diacylglycerol--glycerol-3-phosphate 3-phosphatidyltransferase, mitochondrial (PGS1, Q32NB8); Phosphatidylglycerophosphatase and protein-tyrosine phosphatase 1 (PTPMT1, Q8WUK0); Cardiolipin synthase (CRLS1, Q9UJA2); Glycerol-3-phosphate acyltransferase

## Genes in the diagram
GPAM

## Metabolites
Arachidonyl-CoA; CDP-DG(22:5(4Z,7Z,10Z,13Z,16Z)/20:4(5Z,8Z,11Z,14Z)); Coenzyme A; Cytidine monophosphate; Cytidine triphosphate; Dihydroxyacetone phosphate; Glycerol 3-phosphate; Hydrogen Ion; LysoPA(22:5(4Z,7Z,10Z,13Z,16Z)/0:0); NAD; NADH; Osbondoyl-CoA; PA(22:5(4Z,7Z,10Z,13Z,16Z)/20:4(5Z,8Z,11Z,14Z)); PG(16:0/16:0); PGP(22:5(4Z,7Z,10Z,13Z,16Z)/20:4(5Z,8Z,11Z,14Z)); Phosphate; Pyrophosphate; Water

## Reactions among these elements
1. Dihydroxyacetone phosphate + NADH => Glycerol 3-phosphate + NAD; catalyst: Glycerol-3-phosphate dehydrogenase [NAD(+)], cytoplasmic (GPD1)
2. Osbondoyl-CoA + Glycerol 3-phosphate => Coenzyme A + LysoPA(22:5(4Z,7Z,10Z,13Z,16Z)/0:0); catalyst: Glycerol-3-phosphate acyltransferase (GPAM)
3. LysoPA(22:5(4Z,7Z,10Z,13Z,16Z)/0:0) + Arachidonyl-CoA => PA(22:5(4Z,7Z,10Z,13Z,16Z)/20:4(5Z,8Z,11Z,14Z)) + Coenzyme A; catalyst: 1-Acyl-sn-glycerol-3-phosphate acyltransferase epsilon (AGPAT5)
4. Cytidine triphosphate + PA(22:5(4Z,7Z,10Z,13Z,16Z)/20:4(5Z,8Z,11Z,14Z)) => Pyrophosphate + CDP-DG(22:5(4Z,7Z,10Z,13Z,16Z)/20:4(5Z,8Z,11Z,14Z)); catalyst: Phosphatidate cytidylyltransferase 2 (CDS2)
5. CDP-DG(22:5(4Z,7Z,10Z,13Z,16Z)/20:4(5Z,8Z,11Z,14Z)) + Glycerol 3-phosphate => PGP(22:5(4Z,7Z,10Z,13Z,16Z)/20:4(5Z,8Z,11Z,14Z)) + Cytidine monophosphate; catalyst: CDP-diacylglycerol--glycerol-3-phosphate 3-phosphatidyltransferase, mitochondrial (PGS1)

## References
PMID 16678169, PMID 21173190, PMID 22409430, PMID 18238778, PMID 24549054, PMID 7772607, PMID 14702039, PMID 17974005